Klebsiella_variicola_Metacyc (JunGeng/Microbiota-D3): flavin biosynthesis II (archaea)
Organism: Klebsiella variicola
5 reactions and 6 genes.

1. FAD synthetase;FMN adenylyltransferase, EC 2.7.7.2
   ATP + FMN + H+ → FAD + diphosphate  (system)
   Genes: WP_040972852.1

2. 3,4-dihydroxy-2-butanone-4-phosphate synthase;3,4-dihydroxy-2-butanone 4-phosphate synthase;3,4 dihydroxy-2-butanone-4-phosphate synthase, EC 4.1.99.12
   D-ribulose 5-phosphate → 1-deoxy-L-glycero-tetrulose 4-phosphate + formate + H+  (system)
   Genes: WP_004174356.1

3. 6,7-dimethyl-8-ribityllumazine synthase, EC 2.5.1.78
   5-amino-6-(D-ribitylamino)uracil + 1-deoxy-L-glycero-tetrulose 4-phosphate → 6,7-dimethyl-8-(1-D-ribityl)lumazine + H+ + phosphate + 2 H2O  (system)
   Genes: WP_001021161.1

4. riboflavine synthetase;riboflavin synthase;riboflaving synthase, EC 2.5.1.9
   2 6,7-dimethyl-8-(1-D-ribityl)lumazine + H+ → 5-amino-6-(D-ribitylamino)uracil + riboflavin  (system)
   Genes: WP_012541513.1

5. 5-amino-6-(5-phospho-D-ribitylamino)uracil phosphatase, EC 3.1.3.104
   5-amino-6-(5-phospho-D-ribitylamino)uracil + H2O → 5-amino-6-(D-ribitylamino)uracil + phosphate  (system)
   Genes: WP_012968637.1 or WP_012969191.1

Genes: WP_040972852.1, WP_004174356.1, WP_012968637.1, WP_012969191.1, WP_012541513.1, WP_001021161.1